Pathway: Folate biosynthesis - Halodesulfurarchaeum formicicum HSR6
KEGG pathway hhsr00790
Organism: Halodesulfurarchaeum formicicum HSR6 (Prokaryotes > Archaea > Methanobacteriota > Halodesulfurarchaeum)
Projected from a reference pathway through KEGG orthologs, so not all of it need apply to this organism.
Class: Metabolism > Metabolism of cofactors and vitamins

Molybdenum cofactor biosynthesis, GTP => molybdenum cofactor (module M00880, complete in this genome):
(1) GTP => (8S)-3',8-Cyclo-7,8-dihydroguanosine 5'-triphosphate. GTP + S-Adenosyl-L-methionine + Reduced acceptor <=> (8S)-3',8-Cyclo-7,8-dihydroguanosine 5'-triphosphate + 5'-Deoxyadenosine + L-Methionine + Acceptor (R09394, EC 4.1.99.22). Catalysed by GTP 3',8-cyclase: moaA (HSR6_0805).
(2) (8S)-3',8-Cyclo-7,8-dihydroguanosine 5'-triphosphate => Precursor Z. (8S)-3',8-Cyclo-7,8-dihydroguanosine 5'-triphosphate + H2O <=> Precursor Z + Diphosphate (R11372, EC 4.6.1.17). Catalysed by cyclic pyranopterin monophosphate synthase: HSR6_0579.
(3) Precursor Z => Molybdopterin. Precursor Z + 2 Thiocarboxy-[sulfur-carrier protein] <=> Molybdopterin + 2 Sulfur-carrier protein (R09395, EC 2.8.1.12). Catalysed by molybdopterin synthase catalytic subunit: moaE (HSR6_2026).
(4) Molybdopterin => Adenylated molybdopterin. ATP + Molybdopterin <=> Diphosphate + Adenylated molybdopterin (R09726, EC 2.7.7.75). Catalysed by molybdopterin adenylyltransferase: moaB (HSR6_0277).
(5) Adenylated molybdopterin => Molybdoenzyme molybdenum cofactor. Adenylated molybdopterin + Molybdate <=> Molybdoenzyme molybdenum cofactor + AMP + H2O (R09735, EC 2.10.1.1). Catalysed by molybdopterin molybdotransferase: moeA (HSR6_0396), moeA2 (HSR6_0937), HSR6_0938.

Further reactions:
  7,8-Dihydroneopterin => 6-(Hydroxymethyl)-7,8-dihydropterin. 7,8-Dihydroneopterin <=> Glycolaldehyde + 6-(Hydroxymethyl)-7,8-dihydropterin (R03504, EC 4.1.2.25). Catalysed by dihydroneopterin aldolase: HSR6_1838.
  6-(Hydroxymethyl)-7,8-dihydropterin => 6-Hydroxymethyl-7,8-dihydropterin diphosphate. ATP + 6-(Hydroxymethyl)-7,8-dihydropterin <=> AMP + 6-Hydroxymethyl-7,8-dihydropterin diphosphate (R03503, EC 2.7.6.3). Catalysed by 2-amino-4-hydroxy-6-hydroxymethyldihydropteridine diphosphokinase: HSR6_1107.
  6-(Hydroxymethyl)-7,8-dihydropterin => Dihydropteroate. 6-(Hydroxymethyl)-7,8-dihydropterin + 4-Aminobenzoate <=> Dihydropteroate + H2O (R03066, EC 2.5.1.15). Catalysed by dihydrofolate synthase / dihydropteroate synthase: folP (HSR6_1820).
  6-Hydroxymethyl-7,8-dihydropterin diphosphate => Dihydropteroate. 6-Hydroxymethyl-7,8-dihydropterin diphosphate + 4-Aminobenzoate <=> Diphosphate + Dihydropteroate (R03067, EC 2.5.1.15). Catalysed by dihydrofolate synthase / dihydropteroate synthase: folP.
  Dihydropteroate => Dihydrofolate. ATP + Dihydropteroate + L-Glutamate <=> ADP + Orthophosphate + Dihydrofolate (R02237, EC 6.3.2.12). Catalysed by dihydrofolate synthase / dihydropteroate synthase: folP.
  Dihydrofolate <=> Tetrahydrofolate. Tetrahydrofolate + NAD+ <=> Dihydrofolate + NADH + H+ (R00936, EC 1.5.1.3). Catalysed by dihydrofolate reductase: HSR6_0031.
  Dihydrofolate <=> Tetrahydrofolate. Tetrahydrofolate + NADP+ <=> Dihydrofolate + NADPH + H+ (R00939, EC 1.5.1.3). Catalysed by dihydrofolate reductase: HSR6_0031.
  7,8-Dihydroneopterin 3'-triphosphate => 6-Carboxy-5,6,7,8-tetrahydropterin. 7,8-Dihydroneopterin 3'-triphosphate + H2O <=> 6-Carboxy-5,6,7,8-tetrahydropterin + Acetaldehyde + Triphosphate (R09959, EC 4.1.2.50). Catalysed by 6-pyruvoyltetrahydropterin/6-carboxytetrahydropterin synthase: ptpS (HSR6_0857).
  7,8-Dihydroneopterin 3'-triphosphate => 6-Pyruvoyltetrahydropterin. 7,8-Dihydroneopterin 3'-triphosphate <=> 6-Pyruvoyltetrahydropterin + Triphosphate (R04286, EC 4.2.3.12). Catalysed by 6-pyruvoyltetrahydropterin/6-carboxytetrahydropterin synthase: ptpS.
  GTP => 7,8-Dihydroneopterin 2',3'-cyclic phosphate. GTP + H2O <=> 7,8-Dihydroneopterin 2',3'-cyclic phosphate + Formate + Diphosphate (R10348, EC 3.5.4.39). Catalysed by GTP cyclohydrolase IV: mptA (HSR6_1891).
  4-(beta-D-Ribofuranosyl)aniline 5'-phosphate + 6-Hydroxymethyl-7,8-dihydropterin diphosphate => N-[(7,8-Dihydropterin-6-yl)methyl]-4-(beta-D-ribofuranosyl)aniline 5'-phosphate. 6-Hydroxymethyl-7,8-dihydropterin diphosphate + 4-(beta-D-Ribofuranosyl)aniline 5'-phosphate <=> N-[(7,8-Dihydropterin-6-yl)methyl]-4-(beta-D-ribofuranosyl)aniline 5'-phosphate + Diphosphate (R10339, EC 2.5.1.105). Catalysed by 7,8-dihydropterin-6-yl-methyl-4-(beta-D-ribofuranosyl)aminobenzene 5'-phosphate synthase: HSR6_1436.
  Dihydrofolate <=> Folate. Dihydrofolate + NAD+ <=> Folate + NADH + H+ (R02235, EC 1.5.1.3). Catalysed by dihydrofolate reductase: HSR6_0031.
  Folate => Tetrahydrofolate. Tetrahydrofolate + 2 NAD+ <=> Folate + 2 NADH + 2 H+ (R00937, EC 1.5.1.3). Catalysed by dihydrofolate reductase: HSR6_0031.
  Folate => Tetrahydrofolate. Tetrahydrofolate + 2 NADP+ <=> Folate + 2 NADPH + 2 H+ (R00940, EC 1.5.1.3). Catalysed by dihydrofolate reductase: HSR6_0031.
  Dihydrofolate <=> Folate. Dihydrofolate + NADP+ <=> Folate + NADPH + H+ (R02236, EC 1.5.1.3). Catalysed by dihydrofolate reductase: HSR6_0031.
  4a-Hydroxytetrahydrobiopterin => Dihydrobiopterin. 4a-Hydroxytetrahydrobiopterin <=> Dihydrobiopterin + H2O (R04734, EC 4.2.1.96). Catalysed by 4a-hydroxytetrahydrobiopterin dehydratase: phhB (HSR6_0394).
  7,8-Dihydrobiopterin => Tetrahydrobiopterin. Tetrahydrobiopterin + NADP+ <=> 7,8-Dihydrobiopterin + NADPH + H+ (R11765, EC 1.5.1.3). Catalysed by dihydrofolate reductase: HSR6_0031.
  Molybdoenzyme molybdenum cofactor => Guanylyl molybdenum cofactor. Molybdoenzyme molybdenum cofactor + GTP <=> Guanylyl molybdenum cofactor + Diphosphate (R11581, EC 2.7.7.77). Catalysed by molybdenum cofactor guanylyltransferase: mobA (HSR6_1732).

Modules complete in this genome:
  Molybdenum cofactor biosynthesis, GTP => molybdenum cofactor (M00880)
